2702.487 (emmamglass/bacterialvaginosis_interactions): Riboflavin metabolism
Organism: Gardnerella vaginalis
4 reactions and 3 genes.
The model file names no subsystems; reactions are grouped by the subsystem or pathway that their identifiers have in BiGG, VMH, KEGG or MetaCyc, so a group may be only a fragment of its pathway.
The model names genes by KEGG entries, such as gva:HMPREF0424_0288. These are probably homologs, not this organism's own genes.

reaction | equation | compartment | EC | gene rule | PMID
ATP:riboflavin 5'-phosphotransferase | Riboflavin + ATP ⇌ ADP + FMN | cytosol | 2.7.1.26 | gva:HMPREF0424_0288 or sbr:SY1_23010 | -
ATP:FMN adenylyltransferase | ATP + FMN → FAD + PPi | cytosol | 2.7.7.2 | gva:HMPREF0424_0288 or sbr:SY1_23010 | -
5-amino-6-(5-phosphoribitylamino)uracil phosphatase | 5-Amino-6--5-phosphoribitylaminouracil + H2O → 4--1-D-Ribitylamino-5-aminouracil + Phosphate | cytosol | 3.1.3.-, 3.1.3.104 | clt:CM240_0372 | -
FAD nucleotidohydrolase | FAD + H2O → FMN + AMP + 2 H+ | cytosol | 3.6.1.18, 3.6.1.9 | - | -